1944646.3 (emmamglass/ProbioticsAndWomensHealth): genome-scale metabolic model of Phoenicibacter congonensis
File 1944646.3.sbml in the GitHub repository emmamglass/ProbioticsAndWomensHealth.

The model has 674 reactions, 757 metabolites and 449 genes. Metabolites by compartment: cytosol 706, extracellular 51.
The model file names no subsystems; reactions are grouped by the subsystem or pathway that their identifiers have in BiGG, VMH, KEGG or MetaCyc, so a group may be only a fragment of its pathway.

Subsystems (reactions, genes):
- Reactions with no subsystem: 74, 69
- Purine metabolism: 57, 53
- Exchange and demand reactions: 52, 0
- Transport: 46, 0
- Pyrimidine metabolism: 27, 26
- Arginine and proline metabolism: 20, 23
- Phenylalanine, tyrosine and tryptophan biosynthesis: 18, 18
- Cysteine and methionine metabolism: 18, 15
- Glycolysis / Gluconeogenesis: 16, 24
- Valine, leucine and isoleucine biosynthesis: 16, 8
- Glycine, serine and threonine metabolism: 15, 19
- Folate biosynthesis: 13, 9
- Nicotinate and nicotinamide metabolism: 12, 12
- Amino sugar and nucleotide sugar metabolism: 11, 9
- Pentose phosphate pathway: 11, 11
- Pantothenate and CoA biosynthesis: 11, 12
- Histidine metabolism: 11, 12
- Lysine biosynthesis: 10, 11
- One carbon pool by folate: 10, 8
- Porphyrin and chlorophyll metabolism: 10, 11
- Terpenoid backbone biosynthesis: 10, 8
- Glycerophospholipid metabolism: 9, 10
- Thiamine metabolism: 9, 9
- Alanine, aspartate and glutamate metabolism: 8, 14
- Ubiquinone and other terpenoid-quinone biosynthesis: 8, 7
- Fatty acid biosynthesis: 8, 2
- Phenylalanine metabolism: 7, 12
- Peptidoglycan biosynthesis: 7, 9
- Selenocompound metabolism: 7, 15
- Methane metabolism: 6, 9
- Glucosinolate biosynthesis: 6, 1
- Drug metabolism - other enzymes: 5, 6
- Pyruvate metabolism: 5, 8
- Fructose and mannose metabolism: 5, 5
- Vitamin B6 metabolism: 5, 3
- Sulfur metabolism: 5, 6
- Galactose metabolism: 4, 6
- Pentose and glucuronate interconversions: 4, 4
- Glycerolipid metabolism: 4, 7
- Propanoate metabolism: 4, 10
- Primary bile acid biosynthesis: 4, 1
- Fatty Acid Degradation: 4, 1
- Valine, leucine and isoleucine degradation: 4, 2
- Citrate cycle (TCA cycle): 4, 3
- Glyoxylate and dicarboxylate metabolism: 3, 5
- fatty acid beta-oxidation II (peroxisome): 3, 1
- D-Alanine metabolism: 3, 3
- Lipopolysaccharide biosynthesis: 3, 3
- D-Glutamine and D-glutamate metabolism: 3, 4
- Butanoate metabolism: 3, 2
- gibberellin biosynthesis II (early C-3 hydroxylation): 3, 0
- Riboflavin metabolism: 2, 3
- Aminoacyl-tRNA biosynthesis: 2, 3
- Tryptophan metabolism: 2, 3
- molybdenum cofactor biosynthesis: 2, 7
- Streptomycin biosynthesis: 2, 2
- Benzoate degradation: 2, 2
- Nitrogen metabolism: 2, 6
- Aminobenzoate degradation: 2, 2
- Biotin metabolism: 2, 2
- Carbon fixation in photosynthetic organisms: 2, 3
- Butirosin and neomycin biosynthesis: 2, 1
- Starch and sucrose metabolism: 2, 2
- D-Arginine and D-ornithine metabolism: 2, 1
- Taurine and hypotaurine metabolism: 2, 2
- pyruvate fermentation to acetate and lactate I: 1, 1
- enterobacterial common antigen biosynthesis: 1, 1
- cyanate degradation: 1, 1
- beta-Alanine metabolism: 1, 1
- N-Glycan biosynthesis: 1, 1
- Ether lipid metabolism: 1, 2
- Limonene and pinene degradation: 1, 1
- Caprolactam degradation: 1, 1
- Chloroalkane and chloroalkene degradation: 1, 2
- S-methyl-5'-thioadenosine degradation III: 1, 2
- Biosynthesis of ansamycins: 1, 2
- Styrene degradation: 1, 1
- Lysine degradation: 1, 1
- superpathway of (Kdo)2-lipid A biosynthesis: 1, 1
- Biosynthesis of unsaturated fatty acids: 1, 1
- superpathway of seleno-compound metabolism: 1, 1
- Glycosphingolipid biosynthesis - ganglio series: 1, 1
- Glutathione metabolism: 1, 1
- Phosphonate and phosphinate metabolism: 1, 1
- L-lysine biosynthesis I: 1, 0
- L-asparagine biosynthesis II: 1, 0
- iron reduction and absorption: 1, 0
- gibberellin biosynthesis IV (Gibberella fujikuroi): 1, 0
- L-methionine biosynthesis IV (archaea): 1, 0
- nitrogen fixation I (ferredoxin): 1, 0

Biomass reaction Biomass Reaction: 0.4 Protein biosynthesis + 0.15 RNA transcription + 0.05 DNA replication + 0.05 Lipid + 0.2 Cofactor Pool + 20 H2O + 20 ATP => Biomass + 20 ADP + 20 Phosphate